Nucleotide Salvage Pathway in an organism or community that the file does not name
Subsystem of JX_bin_8_pep (JianfengLiu1/Biohydrogen_GEMs_iMeta), a genome-scale metabolic model of an organism or community that the file does not name. It holds 54 reactions and 26 genes.
The model file names no subsystems; reactions are grouped by the subsystem or pathway that their identifiers have in BiGG, VMH, KEGG or MetaCyc, so a group may be only a fragment of its pathway.

- Adenine + H2O + H+ → Hypoxanthine + Ammonium in the cytosol. Adenine deaminase (EC 3.5.4.2), encoded by JX_bin_8_GM000561.
- Hypoxanthine + 5-Phospho-alpha-D-ribose 1-diphosphate → IMP + Diphosphate in the cytosol. Hypoxanthine phosphoribosyltransferase (Hypoxanthine) (EC 2.4.2.8), no gene assigned.
- Deoxyinosine + Phosphate ⇌ 2-Deoxy-D-ribose 1-phosphate + Hypoxanthine in the cytosol. Purine-nucleoside phosphorylase (Deoxyinosine) (EC 2.4.2.1, 2.4.2.4), no gene assigned.
- Deoxyguanosine + Phosphate ⇌ 2-Deoxy-D-ribose 1-phosphate + Guanine in the cytosol. Purine-nucleoside phosphorylase (Deoxyguanosine) (EC 2.4.2.1, 2.4.2.4), no gene assigned.
- Guanosine + Phosphate ⇌ Guanine + Alpha-D-Ribose 1-phosphate in the cytosol. Purine-nucleoside phosphorylase (Guanosine) (EC 2.4.2.1, 2.4.2.15), no gene assigned.
- AMP + ATP ⇌ 2 ADP in the cytosol. Adenylate kinase (EC 2.7.4.3), encoded by JX_bin_8_GM000757.
- ATP + H2O + H+ → ITP + Ammonium in the cytosol. ATP amine hydrolysis (spontaneous) (EC 3.5.4.17, 3.5.4.18), spontaneous (no gene).
- H2O + ITP → H+ + IMP + Diphosphate in the cytosol. Nucleoside triphosphate pyrophosphorylase (itp) (EC 3.6.1.-, 3.6.1.8, 3.6.1.9), encoded by JX_bin_8_GM000480.
- CDP + H2O → CMP + H+ + Phosphate in the cytosol. CDP phosphohydrolase (EC 3.6.1.5, 3.6.1.6), encoded by JX_bin_8_GM001551.
- Cytosine + H2O + H+ → Ammonium + Uracil in the cytosol. Cytosine deaminase (EC 3.5.4.1), encoded by JX_bin_8_GM000588.
- 5-Phospho-alpha-D-ribose 1-diphosphate + Uracil → Diphosphate + UMP in the cytosol. Uracil phosphoribosyltransferase (EC 2.4.2.9), encoded by JX_bin_8_GM000294.
- H2O + UMP → Phosphate + Uridine in the cytosol. 5'-nucleotidase (UMP) (EC 3.1.3.5), encoded by JX_bin_8_GM000554.
- ATP + UMP ⇌ ADP + UDP in the cytosol. UMP kinase (EC 2.7.4.14, 2.7.4.22, 2.7.4.4), encoded by JX_bin_8_GM000213.
- ATP + DCMP ⇌ ADP + DCDP in the cytosol. Cytidylate kinase (dCMP) (EC 2.7.4.13, 2.7.4.14, 2.7.4.25), no gene assigned.
- ATP + DAMP ⇌ ADP + DADP in the cytosol. Deoxyadenylate kinase (EC 2.7.4.11, 2.7.4.13, 2.7.4.3), encoded by JX_bin_8_GM000757.
- DATP + H2O + H+ → DITP(4-) + Ammonium in the cytosol. DATP amine hydrolysis (spontaneous), spontaneous (no gene).
- DITP(4-) + H2O → DIMP C10H12N4O7P + H+ + Diphosphate in the cytosol. Nucleoside triphosphate pyrophosphorylase (ditp) (EC 3.6.1.-, 3.6.1.66), encoded by JX_bin_8_GM000480.
- DIMP C10H12N4O7P + H2O → Deoxyinosine + Phosphate in the cytosol. 5'-nucleotidase (dIMP), encoded by JX_bin_8_GM000554.
- DCTP + H2O + H+ → DUTP + Ammonium in the cytosol. DCTP deaminase (EC 3.5.4.13), encoded by JX_bin_8_GM001043.
- DUTP + H2O → DUMP + H+ + Diphosphate in the cytosol. DUTP diphosphatase (EC 3.6.1.-, 3.6.1.23, 3.6.1.9), encoded by JX_bin_8_GM001356.
- DUMP + H2O → Deoxyuridine + Phosphate in the cytosol. 5'-nucleotidase (dUMP) (EC 3.1.3.5, 3.1.3.89), encoded by JX_bin_8_GM000554.
- ATP + Deoxyuridine → ADP + DUMP + H+ in the cytosol. Deoxyuridine kinase (ATP:Deoxyuridine) (EC 2.7.1.145, 2.7.1.21), no gene assigned.
- DUMP + 5,10-Methylenetetrahydrofolate → 7,8-Dihydrofolate + DTMP in the cytosol. Thymidylate synthase (EC 2.1.1.45), encoded by JX_bin_8_GM001539.
- ATP + DTMP ⇌ ADP + DTDP in the cytosol. DTMP kinase (EC 2.7.4.12, 2.7.4.13, 2.7.4.9), encoded by JX_bin_8_GM000655.
- ATP + DTDP ⇌ ADP + DTTP in the cytosol. Nucleoside-diphosphate kinase (ATP:dTDP) (EC 2.7.4.6), no gene assigned.
- ATP + DUMP ⇌ ADP + DUDP in the cytosol. Uridylate kinase (dUMP) (EC 2.7.4.13, 2.7.4.4, 2.7.4.9), no gene assigned.
- ATP + DGMP ⇌ ADP + DGDP in the cytosol. Deoxyguanylate kinase (dGMP:ATP) (EC 2.7.4.12, 2.7.4.13, 2.7.4.8), encoded by JX_bin_8_GM001515.
- 2 GTP → Cyclic diguanosine monophosphate + 2 Diphosphate in the cytosol. Diguanylate cyclase, encoded by JX_bin_8_GM000020 or JX_bin_8_GM000176 or JX_bin_8_GM001401 or JX_bin_8_GM001499 or JX_bin_8_GM001677.
- GTP + H2O + H+ → Ammonium + XTP in the cytosol. GTP amine hydrolysis (spontaneous), spontaneous (no gene).
- H2O + XTP → H+ + Diphosphate + Xanthosine 5'-phosphate in the cytosol. Nucleoside triphosphate pyrophosphorylase (xtp) (EC 3.6.1.-, 3.6.1.66), encoded by JX_bin_8_GM000480.
- H2O + Xanthosine 5'-phosphate → Phosphate + Xanthosine in the cytosol. 5'-nucleotidase (XMP) (EC 3.1.3.5), encoded by JX_bin_8_GM000554.
- GTP → 3',5'-Cyclic GMP + Diphosphate in the cytosol. Guanylate cyclase (EC 4.6.1.1, 4.6.1.2), encoded by JX_bin_8_GM001499.
- 3',5'-Cyclic GMP + H2O → GMP + H+ in the cytosol. 3',5'-cyclic-nucleotide phosphodiesterase (EC 3.1.4.17, 3.1.4.35), encoded by JX_bin_8_GM001677.
- ATP + GMP ⇌ ADP + GDP in the cytosol. Guanylate kinase (GMP:ATP) (EC 2.7.4.8), encoded by JX_bin_8_GM001515.
- GMP + H2O → Guanosine + Phosphate in the cytosol. 5'-nucleotidase (GMP) (EC 3.1.3.5), encoded by JX_bin_8_GM000554.
- ATP + Guanosine → ADP + GMP + H+ in the cytosol. Guanosine kinase (EC 2.7.1.73), no gene assigned.
- 5-Phosphoguanylyl(3->5)guanosine + H2O → 2 GMP + H+ in the cytosol. Linear diguanylate phosphodiesterase, no gene assigned.
- GDP + H2O → GMP + H+ + Phosphate in the cytosol. Nucleoside diphosphatase  GDP (EC 3.6.1.42, 3.6.1.5, 3.6.1.6), encoded by JX_bin_8_GM001551.
- H2O + UDP → H+ + Phosphate + UMP in the cytosol. Nucleoside diphosphatase  UDP (EC 3.1.3.2, 3.6.1.5, 3.6.1.6, 3.6.1.9), encoded by JX_bin_8_GM001551.
- ATP + H+ + Nicotinate D-ribonucleotide ⇌ Deamino-NAD+ + Diphosphate in the cytosol. Nicotinate-nucleotide adenylyltransferase (EC 2.7.7.1, 2.7.7.18), encoded by JX_bin_8_GM001344.
- DCMP + H2O → Deoxycytidine + Phosphate in the cytosol. 5'-nucleotidase (dCMP) (EC 3.1.3.5, 3.1.3.89), encoded by JX_bin_8_GM000554.
- Deoxycytidine + H2O + H+ → Deoxyuridine + Ammonium in the cytosol. Deoxycytidine deaminase (EC 3.5.4.5), encoded by JX_bin_8_GM001043.
- DAMP + H2O → Deoxyadenosine + Phosphate in the cytosol. 5'-nucleotidase (dAMP) (EC 3.1.3.5, 3.1.3.89), encoded by JX_bin_8_GM000554.
- AMP + H2O → Adenosine + Phosphate in the cytosol. 5'-nucleotidase (AMP) (EC 3.1.3.5), encoded by JX_bin_8_GM000554.
- Adenosine + ATP → ADP + AMP + H+ in the cytosol. Adenosine kinase (EC 2.7.1.20, 2.7.1.74), encoded by JX_bin_8_GM000850.
- DGMP + H2O → Deoxyguanosine + Phosphate in the cytosol. 5'-nucleotidase (dGMP) (EC 3.1.3.5, 3.1.3.89), encoded by JX_bin_8_GM000554.
- GTP + H2O → GDP + H+ + Phosphate in the cytosol. Nucleoside-triphosphatase (GTP) (EC 3.6.1.15, 3.6.1.5, 3.6.5.1, 3.6.5.2, 3.6.5.3, 3.6.5.4, 3.6.5.5, 3.6.5.6), encoded by JX_bin_8_GM001400 or (JX_bin_8_GM001293 and JX_bin_8_GM001400 and JX_bin_8_GM001709).
- H+ + Phosphoenolpyruvate + UDP → Pyruvate + UTP in the cytosol. Pyruvate kinase(2) (EC 2.7.1.40), encoded by JX_bin_8_GM001696.
- GDP + H+ + Phosphoenolpyruvate → GTP + Pyruvate in the cytosol. Pyruvate kinase(3) (EC 2.7.1.40), encoded by JX_bin_8_GM001696.
- CDP + H+ + Phosphoenolpyruvate → CTP + Pyruvate in the cytosol. Pyruvate kinase(4) (EC 2.7.1.40), encoded by JX_bin_8_GM001696.
- ADP + Reduced thioredoxin → DADP + H2O + Oxidized thioredoxin in the cytosol. Ribonucleoside-diphosphate reductase (ADP) (EC 1.17.4.1), encoded by JX_bin_8_GM000963 or JX_bin_8_GM001135.
- GDP + Reduced thioredoxin → DGDP + H2O + Oxidized thioredoxin in the cytosol. Ribonucleoside-diphosphate reductase (GDP) (EC 1.17.4.1), encoded by JX_bin_8_GM000963 or JX_bin_8_GM001135.
- CDP + Reduced thioredoxin → DCDP + H2O + Oxidized thioredoxin in the cytosol. Ribonucleoside-diphosphate reductase (CDP) (EC 1.17.4.1), encoded by JX_bin_8_GM000963 or JX_bin_8_GM001135.
- Reduced thioredoxin + UDP → DUDP + H2O + Oxidized thioredoxin in the cytosol. Ribonucleoside-diphosphate reductase (UDP) (EC 1.17.4.1), encoded by JX_bin_8_GM000963 or JX_bin_8_GM001135.